Fructose and mannose metabolism in an organism or community that the file does not name
Subsystem of CL_bin_14_pep (JianfengLiu1/Biohydrogen_GEMs_iMeta), a genome-scale metabolic model of an organism or community that the file does not name. It holds 6 reactions and 6 genes.
The model file names no subsystems; reactions are grouped by the subsystem or pathway that their identifiers have in BiGG, VMH, KEGG or MetaCyc, so a group may be only a fragment of its pathway.

- CTP + D-Fructose 6-phosphate → CDP + D-Fructose 1,6-bisphosphate + H+ in the cytosol. CD6P, encoded by CL_bin_14_GM001916.
- D-Fructose 1-phosphate ⇌ Dihydroxyacetone phosphate + D-Glyceraldehyde in the cytosol. D Fructose 1 phosphate D glyceraldehyde 3 phosphate lyase (EC 4.1.2.13), encoded by CL_bin_14_GM000647 or CL_bin_14_GM001223 or CL_bin_14_GM001621.
- D-Fructose 6-phosphate + ITP → D-Fructose 1,6-bisphosphate + H+ + IDP in the cytosol. ID6P, encoded by CL_bin_14_GM001916.
- GTP + H+ + D-Mannose 1-phosphate → GDP-D-mannose + Diphosphate in the cytosol. Mannose 1 phosphate guanylyltransferase (EC 2.7.7.13), encoded by CL_bin_14_GM001793.
- NAD+ + D-Sorbitol → D-Fructose + H+ + NADH in the cytosol. D sorbitol dehydrogenase  D fructose producing (EC 1.1.1.14, 1.1.1.15), encoded by CL_bin_14_GM001622.
- D-Fructose 6-phosphate + UTP → D-Fructose 1,6-bisphosphate + H+ + UDP in the cytosol. UTP:D-fructose-6-phosphate 1-phosphotransferase EC:2.7.1.11, encoded by CL_bin_14_GM001916.

Genes: CL_bin_14_GM001916, CL_bin_14_GM000647, CL_bin_14_GM001223, CL_bin_14_GM001621, CL_bin_14_GM001793, CL_bin_14_GM001622